Cardiolipin Biosynthesis CL(12:0/15:1(11Z)/18:1(9Z)/27:0) (PW007018)

Organism: Saccharomyces cerevisiae S288C
Source: YMDB

Proteins
Probable 1-acyl-sn-glycerol-3-phosphate acyltransferase (SLC1, YDL052C, P33333); Glycerol-3-phosphate O-acyltransferase 1 (GPT1, YBL011W, P32784); Glycerol-3-phosphate O-acyltransferase 2 (GPT2, YKR067W, P36148); Lysophospholipid acyltransferase (ALE1, YOR175C, Q08548); CDP-diacylglycerol--glycerol-3-phosphate 3-phosphatidyltransferase (PGS1, YCL004W, P25578); Phosphatidate cytidylyltransferase (CDS1, YBR029C, P38221); Cardiolipin synthase (CRD1, YDL142C, Q07560); Lipase 5 (TGL5, YOR081C, Q12043); Lipase 4 (TGL4, YKR089C, P36165); Phosphatidylglycerophosphatase GEP4, mitochondrial (GEP4, YHR100C, P38812); Taz1p (N1NWI7); Cld1p (N1P9W4); Mitochondrial distribution and morphology protein 35 (MDM35, YKL053C-A, O60200); Mitochondrial distribution and morphology protein 10 (MDM10, YAL010C, P18409); Maintenance of mitochondrial morphology protein 1 (MMM1, YLL006W, P41800); Mitochondrial distribution and morphology protein 34 (MDM34, YGL219C, P53083); Phosphatidate cytidylyltransferase, mitochondrial (TAM41, YGR046W, P53230); Protein UPS1, mitochondrial (UPS1, YLR193C, Q05776); Lysophosphatidic acid:oleoyl-CoA acyltransferase 1 (LOA1, YPR139C, Q06508); Mitochondrial distribution and morphology protein 12 (MDM12, YOL009C, Q92328)

Metabolites
Coenzyme A; Glycerol 3-phosphate; Pyrophosphate; LPA(16:0/0:0); Cytidine triphosphate; Palmityl-CoA; Dihydroxyacetone phosphate; Cytidine monophosphate; NADPH; NADP; hexadec-2-enoyl-CoA; palmitoyl-CoA; hydron; water; phosphate; PA(16:0/16:1(9Z)); CL(12:0/15:1(11Z)/18:1(9Z)/27:0); 1-MLCL(0:0/16:0/16:0/16:0); 2-MLCL(16:0/16:0/16:0/0:0); CDP-DG(12:0/15:1(11Z)); CDP-DG(18:1(9Z)/27:0); PA(12:0/15:1(11Z)); PGP(16:0/16:0); PG(16:0/16:0); Glycerone phosphate

Reactions of these enzymes among the pathway's metabolites
1. PA(12:0/15:1(11Z)) + Hydrogen Ion + Cytidine triphosphate => Pyrophosphate + CDP-DG(12:0/15:1(11Z)); enzyme: Phosphatidate cytidylyltransferase (CDS1), Phosphatidate cytidylyltransferase, mitochondrial (TAM41)
2. CDP-DG(12:0/15:1(11Z)) + Glycerol 3-phosphate => PGP(16:0/16:0) + Hydrogen Ion + Cytidine monophosphate; enzyme: CDP-diacylglycerol--glycerol-3-phosphate 3-phosphatidyltransferase (PGS1)
3. PGP(16:0/16:0) + water => phosphate + PG(16:0/16:0); enzyme: Phosphatidylglycerophosphatase GEP4, mitochondrial (GEP4)
4. PG(16:0/16:0) + CDP-DG(18:1(9Z)/27:0) => Cytidine monophosphate + Hydrogen Ion + CL(12:0/15:1(11Z)/18:1(9Z)/27:0); enzyme: Cardiolipin synthase (CRD1)
5. CL(12:0/15:1(11Z)/18:1(9Z)/27:0) => 1-MLCL(0:0/16:0/16:0/16:0); enzyme: Cld1p (N1P9W4)
6. 2-MLCL(16:0/16:0/16:0/0:0) => CL(12:0/15:1(11Z)/18:1(9Z)/27:0); enzyme: Taz1p (N1NWI7)